AGORA2 Streptococcus pneumoniae GA05578: Purine catabolism
Organism: Streptococcus pneumoniae GA05578
7 reactions and 6 genes.

1. 5aizc decarboxylase, EC 4.1.1.21
   5-amino-1-(5-phospho-D-ribosyl)imidazole-4-carboxylate + H+ -> 5-amino-1-(5-phospho-D-ribosyl)imidazole + CO2  (cytosol)
   Genes: (CN76_RS03505 and CN76_RS03510) or CN76_RS03510 or CN76_RS03505

2. Purine-Nucleoside Phosphorylase (Deoxyadenosine), EC 2.4.2.1
   2-deoxyadenosine + phosphate <-> 2-Deoxy-D-ribose 1-phosphate + Adenine  (cytosol)
   Genes: CN76_RS06890 or CN76_RS06870

3. Purine-Nucleoside Phosphorylase (Deoxyguanosine), EC 2.4.2.1, 2.4.2.4
   Deoxyguanosine + phosphate <-> 2-Deoxy-D-ribose 1-phosphate + Guanine  (cytosol)
   Genes: CN76_RS06890 or CN76_RS06870

4. Purine-Nucleoside Phosphorylase (Deoxyinosine), EC 2.4.2.1, 2.4.2.4
   Deoxyinosine + phosphate <-> 2-Deoxy-D-ribose 1-phosphate + Hypoxanthine  (cytosol)
   Genes: CN76_RS06890 or CN76_RS06870

5. Purine-Nucleoside Phosphorylase (Inosine), EC 2.4.2.1, 2.4.2.15
   Inosine + phosphate <-> Hypoxanthine + alpha-D-Ribose 1-phosphate  (cytosol)
   Genes: CN76_RS06870 or CN76_RS06890

6. Purine-Nucleoside Phosphorylase (Guanosine), EC 2.4.2.1, 2.4.2.15
   Guanosine + phosphate <-> Guanine + alpha-D-Ribose 1-phosphate  (cytosol)
   Genes: CN76_RS06870 or CN76_RS06890

7. xanthine phosphoribosyltransferase, EC 2.4.2.22, 2.4.2.8
   5-Phospho-alpha-D-ribose 1-diphosphate + Xanthine -> Diphosphate + Xanthosine 5-phosphate  (cytosol)
   Genes: CN76_RS14005 or CN76_RS11750

Genes: CN76_RS03505, CN76_RS03510, CN76_RS06890, CN76_RS06870, CN76_RS14005, CN76_RS11750